AGORA2 Bacillus altitudinis S 1: Fructose and mannose metabolism
Organism: Bacillus altitudinis S 1
11 reactions and 7 genes.

reaction | equation | compartment | EC | gene rule | PMID
FBA2: D-Fructose 1-Phosphate D-Glyceraldehyde-3-Phosphate-Lyase | D-Fructose 1-phosphate <=> Dihydroxyacetone phosphate + D-Glyceraldehyde | cytosol | 4.1.2.13 | Bacillus_altitudinis_S_1__.RAST.CDS.782 | -
RMPA: Rhamnulose-1-phosphate aldolase | L-Rhamnulose 1-phosphate <=> Dihydroxyacetone phosphate + (S)-lactaldehyde | cytosol | 4.1.2.19 | - | -
M1PD: mannitol-1-phosphate 5-dehydrogenase | D-Mannitol 1-phosphate + NAD+ <=> D-Fructose 6-phosphate + H+ + NADH | cytosol | 1.1.1.17 | Bacillus_altitudinis_S_1__.RAST.CDS.498 | -
MAN6PI: Mannose-6-Phosphate Isomerase | D-Mannose 6-phosphate <=> D-Fructose 6-phosphate | cytosol | 5.3.1.8 | Bacillus_altitudinis_S_1__.RAST.CDS.1271 | -
SBTPD: sorbitol-6-phosphate dehydrogenase | NAD+ + D-Sorbitol 6-phosphate <=> D-Fructose 6-phosphate + H+ + NADH | cytosol | 1.1.1.140 | Bacillus_altitudinis_S_1__.RAST.CDS.968 | -
MANA4: Alpha-galactosidase (EC 3.2.1.22) | H2O + mannotriose (beta-1,4) <=> D-Galactose + Melibiose | cytosol | 3.2.1.22 | Bacillus_altitudinis_S_1__.RAST.CDS.3701 | -
PMANM: Phosphomannomutase | D-Mannose 1-phosphate <=> D-Mannose 6-phosphate | cytosol | 5.4.2.8 | Bacillus_altitudinis_S_1__.RAST.CDS.2550 | -
RMI: L-rhamnose isomerase | L-Rhamnose <=> L-Rhamnulose | cytosol | 5.3.1.14 | - | -
RMK: rhamnulokinase | ATP + L-Rhamnulose => ADP + H+ + L-Rhamnulose 1-phosphate | cytosol | 2.7.1.5 | - | -
XYLI2: xylose isomerase | D-glucose <=> D-Fructose | cytosol | 5.3.1.5 | Bacillus_altitudinis_S_1__.RAST.CDS.1075 | -
HEX7: Hexokinase (D-Fructose:ATP) | ATP + D-Fructose => ADP + D-Fructose 6-phosphate + H+ | cytosol | 2.7.1.1, 2.7.1.4 | - | -

Genes: Bacillus_altitudinis_S_1__.RAST.CDS.782, Bacillus_altitudinis_S_1__.RAST.CDS.498, Bacillus_altitudinis_S_1__.RAST.CDS.1271, Bacillus_altitudinis_S_1__.RAST.CDS.3701, Bacillus_altitudinis_S_1__.RAST.CDS.2550, Bacillus_altitudinis_S_1__.RAST.CDS.968, Bacillus_altitudinis_S_1__.RAST.CDS.1075